EMBL GEMs Beduini massiliensis GM1: Glycerophospholipid metabolism
Organism: Beduini massiliensis GM1
89 reactions and 11 genes.
The model file names no subsystems; reactions are grouped by the subsystem or pathway that their identifiers have in BiGG, VMH, KEGG or MetaCyc, so a group may be only a fragment of its pathway.

1. Acyl-(acyl carrier protein):phosphate acyltransferase (C12:0)
   Dodecanoyl-ACP (n-C12:0ACP) + H+ + Phosphate -> Acyl carrier protein + Dodecanoly-phosphate (n-C12:0)  (cytosol)
   Genes: WP_041138568.1

2. Acyl-phosphate:glycerol-3-phosphate acyltransferase (C12:0)
   Dodecanoly-phosphate (n-C12:0) + Glycerol 3-phosphate -> 1-dodecanoyl-sn-glycerol 3-phosphate + H+ + Phosphate  (cytosol)
   Genes: WP_041139263.1

3. 1-tetradecanoyl-sn-glycerol 3-phosphate O-acyltransferase (n-C12:0), EC 2.3.1.51
   1-dodecanoyl-sn-glycerol 3-phosphate + Dodecanoyl-ACP (n-C12:0ACP) -> Acyl carrier protein + 1,2-didodecanoyl-sn-glycerol 3-phosphate  (cytosol)
   Genes: WP_041138262.1

4. CDP-diacylglycerol synthetase (n-C12:0), EC 2.7.7.41
   CTP + H+ + 1,2-didodecanoyl-sn-glycerol 3-phosphate -> CDP-1,2-didodecanoylglycerol + Diphosphate  (cytosol)
   Genes: WP_041138307.1

5. Phosphatidylglycerol synthase (n-C12:0), EC 2.7.8.5
   CDP-1,2-didodecanoylglycerol + Glycerol 3-phosphate -> CMP + H+ + Phosphatidylglycerophosphate (didodecanoyl, n-C12:0)  (cytosol)
   Genes: WP_041138514.1 or WP_041139325.1

6. Acyl-(acyl carrier protein):phosphate acyltransferase (C14:0)
   H+ + Myristoyl-ACP (n-C14:0ACP) + Phosphate -> Acyl carrier protein + Tetradecanoyl-phosphate (n-C14:0)  (cytosol)
   Genes: WP_041138568.1

7. Acyl-phosphate:glycerol-3-phosphate acyltransferase (C14:0)
   Glycerol 3-phosphate + Tetradecanoyl-phosphate (n-C14:0) -> 1-tetradecanoyl-sn-glycerol 3-phosphate + H+ + Phosphate  (cytosol)
   Genes: WP_041139263.1

8. 1-tetradecanoyl-sn-glycerol 3-phosphate O-acyltransferase (n-C14:0), EC 2.3.1.51
   1-tetradecanoyl-sn-glycerol 3-phosphate + Myristoyl-ACP (n-C14:0ACP) -> Acyl carrier protein + 1,2-ditetradecanoyl-sn-glycerol 3-phosphate  (cytosol)
   Genes: WP_041138262.1

9. CDP-diacylglycerol synthetase (n-C14:0), EC 2.7.7.41
   CTP + H+ + 1,2-ditetradecanoyl-sn-glycerol 3-phosphate -> CDP-1,2-ditetradecanoylglycerol + Diphosphate  (cytosol)
   Genes: WP_041138307.1

10. Phosphatidylglycerol synthase (n-C14:0)
   CDP-1,2-ditetradecanoylglycerol + Glycerol 3-phosphate -> CMP + H+ + Phosphatidylglycerophosphate (ditetradecanoyl, n-C14:0)  (cytosol)
   Genes: WP_041138514.1 or WP_041139325.1

11. Phosphatidylglycerol phosphate phosphatase (n-C14:0)
   H2O + Phosphatidylglycerophosphate (ditetradecanoyl, n-C14:0) -> Phosphatidylglycerol (ditetradecanoyl, n-C14:0) + Phosphate  (cytosol)

12. Acyl-(acyl carrier protein):phosphate acyltransferase (C14:1)
   H+ + Phosphate + Cis-tetradec-7-enoyl-[acyl-carrier protein] (n-C14:1) -> Acyl carrier protein + Tetradecanoyl-phosphate (n-C14:1)  (cytosol)
   Genes: WP_041138568.1

13. Acylphosphatase (C14:1)
   H2O + Tetradecanoyl-phosphate (n-C14:1) -> 2 H+ + Phosphate + Tetradecenoate (n-C14:1)  (cytosol)
   Genes: WP_052466520.1

14. 2-acyl-glycerophospho-ethanolamine acyltransferase (n-C14:1)
   2-Acyl-sn-glycero-3-phosphoethanolamine (n-C14:1) + ATP + Tetradecenoate (n-C14:1) -> AMP + Phosphatidylethanolamine (ditetradec-7-enoyl, n-C14:1) + Diphosphate  (cytosol)

15. Acyl-(acyl carrier protein):phosphate acyltransferase (C16:0)
   H+ + Palmitoyl-ACP (n-C16:0ACP) + Phosphate -> Acyl carrier protein + Hexadecanoyl-phosphate (n-C16:0)  (cytosol)
   Genes: WP_041138568.1

16. Acyl-phosphate:glycerol-3-phosphate acyltransferase (C16:0)
   Glycerol 3-phosphate + Hexadecanoyl-phosphate (n-C16:0) -> 1-hexadecanoyl-sn-glycerol 3-phosphate + H+ + Phosphate  (cytosol)
   Genes: WP_041139263.1

17. 1-hexadecanoyl-sn-glycerol 3-phosphate O-acyltransferase (n-C16:0), EC 2.3.1.51
   1-hexadecanoyl-sn-glycerol 3-phosphate + Palmitoyl-ACP (n-C16:0ACP) -> Acyl carrier protein + 1,2-dihexadecanoyl-sn-glycerol 3-phosphate  (cytosol)
   Genes: WP_041138262.1

18. CDP-diacylglycerol synthetase (n-C16:0), EC 2.7.7.41
   CTP + H+ + 1,2-dihexadecanoyl-sn-glycerol 3-phosphate -> CDP-1,2-dihexadecanoylglycerol + Diphosphate  (cytosol)
   Genes: WP_041138307.1

19. Phosphatidylglycerol synthase (n-C16:0), EC 2.7.8.5
   CDP-1,2-dihexadecanoylglycerol + Glycerol 3-phosphate -> CMP + H+ + Phosphatidylglycerophosphate (dihexadecanoyl, n-C16:0)  (cytosol)
   Genes: WP_041138514.1 or WP_041139325.1

20. Acyl-(acyl carrier protein):phosphate acyltransferase (C16:1)
   H+ + Cis-hexadec-9-enoyl-[acyl-carrier protein] (n-C16:1) + Phosphate -> Acyl carrier protein + Hexadecanoyl-phosphate (n-C16:1)  (cytosol)
   Genes: WP_041138568.1

21. Acyl-phosphate:glycerol-3-phosphate acyltransferase (C16:1)
   Glycerol 3-phosphate + Hexadecanoyl-phosphate (n-C16:1) -> 1-hexadec-9-enoyl-sn-glycerol 3-phosphate + H+ + Phosphate  (cytosol)
   Genes: WP_041139263.1

22. 1-hexadec-7-enoyl-sn-glycerol 3-phosphate O-acyltransferase (n-C16:1), EC 2.3.1.51
   1-hexadec-9-enoyl-sn-glycerol 3-phosphate + Cis-hexadec-9-enoyl-[acyl-carrier protein] (n-C16:1) -> Acyl carrier protein + 1,2-dihexadec-9-enoyl-sn-glycerol 3-phosphate  (cytosol)
   Genes: WP_041138262.1

23. CDP-diacylglycerol synthetase (n-C16:1), EC 2.7.7.41
   CTP + H+ + 1,2-dihexadec-9-enoyl-sn-glycerol 3-phosphate -> CDP-1,2-dihexadec-9-enoylglycerol + Diphosphate  (cytosol)
   Genes: WP_041138307.1

24. Phosphatidylglycerol synthase (n-C16:1), EC 2.7.8.5
   CDP-1,2-dihexadec-9-enoylglycerol + Glycerol 3-phosphate -> CMP + H+ + Phosphatidylglycerophosphate (dihexadec-9-enoyl, n-C16:1)  (cytosol)
   Genes: WP_041138514.1 or WP_041139325.1

25. Phosphatidylglycerol phosphate phosphatase (n-C16:1), EC 3.1.3.27
   H2O + Phosphatidylglycerophosphate (dihexadec-9-enoyl, n-C16:1) -> Phosphatidylglycerol (dihexadec-9-enoyl, n-C16:1) + Phosphate  (cytosol)

26. Phosphatidylserine syntase (n-C16:1), EC 2.7.8.8
   CDP-1,2-dihexadec-9-enoylglycerol + L-Serine -> CMP + H+ + Phosphatidylserine (dihexadec-9-enoyl, n-C16:1)  (cytosol)

27. Phosphatidylserine decarboxylase (n-C16:1), EC 4.1.1.65
   H+ + Phosphatidylserine (dihexadec-9-enoyl, n-C16:1) -> CO2 + Phosphatidylethanolamine (dihexadec-9enoyl, n-C16:1)  (cytosol)
   Genes: WP_052466722.1

28. Acyl-(acyl carrier protein):phosphate acyltransferase (C18:0)
   H+ + Octadecanoyl-ACP (n-C18:0ACP) + Phosphate -> Acyl carrier protein + Octadecanoyl-phosphate (n-C18:0)  (cytosol)
   Genes: WP_041138568.1

29. Acyl-phosphate:glycerol-3-phosphate acyltransferase (C18:0)
   Glycerol 3-phosphate + Octadecanoyl-phosphate (n-C18:0) -> 1-octadecanoyl-sn-glycerol 3-phosphate + H+ + Phosphate  (cytosol)
   Genes: WP_041139263.1

30. 1-octadecanoyl-sn-glycerol 3-phosphate O-acyltransferase (n-C18:0), EC 2.3.1.51
   1-octadecanoyl-sn-glycerol 3-phosphate + Octadecanoyl-ACP (n-C18:0ACP) -> Acyl carrier protein + 1,2-dioctadecanoyl-sn-glycerol 3-phosphate  (cytosol)
   Genes: WP_041138262.1

31. CDP-diacylglycerol synthetase (n-C18:0), EC 2.7.7.41
   CTP + H+ + 1,2-dioctadecanoyl-sn-glycerol 3-phosphate -> CDP-1,2-dioctadecanoylglycerol + Diphosphate  (cytosol)
   Genes: WP_041138307.1

32. Phosphatidylglycerol synthase (n-C18:0), EC 2.7.8.5
   CDP-1,2-dioctadecanoylglycerol + Glycerol 3-phosphate -> CMP + H+ + Phosphatidylglycerophosphate (dioctadecanoyl, n-C18:0)  (cytosol)
   Genes: WP_041138514.1 or WP_041139325.1

33. Phosphatidylglycerol phosphate phosphatase (n-C18:0), EC 3.1.3.27
   H2O + Phosphatidylglycerophosphate (dioctadecanoyl, n-C18:0) -> Phosphatidylglycerol (dioctadecanoyl, n-C18:0) + Phosphate  (cytosol)

34. Acyl-(acyl carrier protein):phosphate acyltransferase (C18:1)
   H+ + Cis-octadec-11-enoyl-[acyl-carrier protein] (n-C18:1) + Phosphate -> Acyl carrier protein + Octadecanoyl-phosphate (n-C18:1)  (cytosol)
   Genes: WP_041138568.1

35. Acyl-phosphate:glycerol-3-phosphate acyltransferase (C18:1)
   Glycerol 3-phosphate + Octadecanoyl-phosphate (n-C18:1) -> 1-octadec-11-enoyl-sn-glycerol 3-phosphate + H+ + Phosphate  (cytosol)
   Genes: WP_041139263.1

36. 1-octadec-7-enoyl-sn-glycerol 3-phosphate O-acyltransferase (n-C18:1), EC 2.3.1.51
   1-octadec-11-enoyl-sn-glycerol 3-phosphate + Cis-octadec-11-enoyl-[acyl-carrier protein] (n-C18:1) -> Acyl carrier protein + 1,2-dioctadec-11-enoyl-sn-glycerol 3-phosphate  (cytosol)
   Genes: WP_041138262.1

37. CDP-diacylglycerol synthetase (n-C18:1), EC 2.7.7.41
   CTP + H+ + 1,2-dioctadec-11-enoyl-sn-glycerol 3-phosphate -> CDP-1,2-dioctadec-11-enoylglycerol + Diphosphate  (cytosol)
   Genes: WP_041138307.1

38. Phosphatidylglycerol synthase (n-C18:1), EC 2.7.8.5
   CDP-1,2-dioctadec-11-enoylglycerol + Glycerol 3-phosphate -> CMP + H+ + Phosphatidylglycerophosphate (dioctadec-11-enoyl, n-C18:1)  (cytosol)
   Genes: WP_041138514.1 or WP_041139325.1

39. Phosphatidylglycerol phosphate phosphatase (n-C18:1), EC 3.1.3.27
   H2O + Phosphatidylglycerophosphate (dioctadec-11-enoyl, n-C18:1) -> Phosphatidylglycerol (dioctadec-11-enoyl, n-C18:1) + Phosphate  (cytosol)

40. Phosphatidylserine syntase (n-C18:1), EC 2.7.8.8
   CDP-1,2-dioctadec-11-enoylglycerol + L-Serine -> CMP + H+ + Phosphatidylserine (dioctadec-11-enoyl, n-C18:1)  (cytosol)

41. Phosphatidylserine decarboxylase (n-C18:1), EC 4.1.1.65
   H+ + Phosphatidylserine (dioctadec-11-enoyl, n-C18:1) -> CO2 + Phosphatidylethanolamine (dioctadec-11-enoyl, n-C18:1)  (cytosol)
   Genes: WP_052466722.1

42. Lysophospholipase L2 (2-acylglycerophosphotidate, n-C12:0), EC 3.1.1.5
   2-dodecanoyl-sn-glycerol 3-phosphate + H2O -> Dodecanoate (n-C12:0) + Glycerol 3-phosphate + 2 H+  (cytosol)

43. 2-acyl-glycerophospho-ethanolamine acyltransferase (n-C12:0)
   2-Acyl-sn-glycero-3-phosphoethanolamine (n-C12:0) + ATP + Dodecanoate (n-C12:0) -> AMP + Phosphatidylethanolamine (didodecanoyl, n-C12:0) + Diphosphate  (cytosol)

44. 2-acyl-glycerophospho-glycerol acyltransferase (n-C12:0)
   2-Acyl-sn-glycero-3-phosphoglycerol (n-C12:0) + ATP + Dodecanoate (n-C12:0) -> AMP + Phosphatidylglycerol (didodecanoyl, n-C12:0) + Diphosphate  (cytosol)

45. Glycerol-3-phosphate acyltransferase (C12:0), EC 2.3.1.15
   Dodecanoyl-ACP (n-C12:0ACP) + Glycerol 3-phosphate -> 1-dodecanoyl-sn-glycerol 3-phosphate + Acyl carrier protein  (cytosol)
   Genes: WP_041138568.1

46. Glycerol-3-phosphate acyltransferase (C14:0), EC 2.3.1.15
   Glycerol 3-phosphate + Myristoyl-ACP (n-C14:0ACP) -> 1-tetradecanoyl-sn-glycerol 3-phosphate + Acyl carrier protein  (cytosol)
   Genes: WP_041138568.1

47. Glycerol-3-phosphate acyltransferase (C16:0), EC 2.3.1.15
   Glycerol 3-phosphate + Palmitoyl-ACP (n-C16:0ACP) -> 1-hexadecanoyl-sn-glycerol 3-phosphate + Acyl carrier protein  (cytosol)
   Genes: WP_041138568.1

48. Glycerol-3-phosphate acyltransferase (C16:1), EC 2.3.1.15
   Glycerol 3-phosphate + Cis-hexadec-9-enoyl-[acyl-carrier protein] (n-C16:1) -> 1-hexadec-9-enoyl-sn-glycerol 3-phosphate + Acyl carrier protein  (cytosol)
   Genes: WP_041138568.1

49. Glycerol-3-phosphate acyltransferase (C18:0), EC 2.3.1.15
   Glycerol 3-phosphate + Octadecanoyl-ACP (n-C18:0ACP) -> 1-octadecanoyl-sn-glycerol 3-phosphate + Acyl carrier protein  (cytosol)
   Genes: WP_041138568.1

50. Glycerol-3-phosphate acyltransferase (C18:1), EC 2.3.1.15
   Glycerol 3-phosphate + Cis-octadec-11-enoyl-[acyl-carrier protein] (n-C18:1) -> 1-octadec-11-enoyl-sn-glycerol 3-phosphate + Acyl carrier protein  (cytosol)
   Genes: WP_041138568.1

51. Glycerol-3-phosphate dehydrogenase (NAD), EC 1.1.1.94
   Glycerol 3-phosphate + Nicotinamide adenine dinucleotide <-> Dihydroxyacetone phosphate + H+ + Nicotinamide adenine dinucleotide - reduced  (cytosol)
   Genes: WP_041138525.1

52. Lysophospholipase L2 (2-acylglycerophosphotidate, n-C14:0), EC 3.1.1.5
   2-tetradecanoyl-sn-glycerol 3-phosphate + H2O -> Glycerol 3-phosphate + 2 H+ + Tetradecanoate (n-C14:0)  (cytosol)

53. 2-acyl-glycerophospho-ethanolamine acyltransferase (n-C14:0)
   2-Acyl-sn-glycero-3-phosphoethanolamine (n-C14:0) + ATP + Tetradecanoate (n-C14:0) -> AMP + Phosphatidylethanolamine (ditetradecanoyl, n-C14:0) + Diphosphate  (cytosol)

54. Lysophospholipase L2 (2-acylglycerophosphotidate, n-C16:0), EC 3.1.1.5
   2-hexadecanoyl-sn-glycerol 3-phosphate + H2O -> Glycerol 3-phosphate + 2 H+ + Hexadecanoate (n-C16:0)  (cytosol)

55. 2-acyl-glycerophospho-ethanolamine acyltransferase (n-C16:0), EC 2.3.1.40
   2-Acyl-sn-glycero-3-phosphoethanolamine (n-C16:0) + ATP + Hexadecanoate (n-C16:0) -> AMP + Phosphatidylethanolamine (dihexadecanoyl, n-C16:0) + Diphosphate  (cytosol)

56. 2-acyl-glycerophospho-glycerol acyltransferase (n-C16:0)
   2-Acyl-sn-glycero-3-phosphoglycerol (n-C16:0) + ATP + Hexadecanoate (n-C16:0) -> AMP + Phosphatidylglycerol (dihexadecanoyl, n-C16:0) + Diphosphate  (cytosol)

57. Lysophospholipase L2 (2-acylglycerophosphotidate, n-C18:0), EC 3.1.1.5
   2-octadecanoyl-sn-glycerol 3-phosphate + H2O -> Glycerol 3-phosphate + 2 H+ + Octadecanoate (n-C18:0)  (cytosol)

58. 2-acyl-glycerophospho-ethanolamine acyltransferase (n-C18:0), EC 2.3.1.40
   2-Acyl-sn-glycero-3-phosphoethanolamine (n-C18:0) + ATP + Octadecanoate (n-C18:0) -> AMP + Phosphatidylethanolamine (dioctadecanoyl, n-C18:0) + Diphosphate  (cytosol)

59. Lysophospholipase L2 (2-acylglycerophosphoethanolamine, n-C16:1)
   2-Acyl-sn-glycero-3-phosphoethanolamine (n-C16:1) + H2O -> Sn-Glycero-3-phosphoethanolamine + H+ + Hexadecenoate (n-C16:1)  (cytosol)

60. Glycerophosphodiester phosphodiesterase (Glycerophosphoethanolamine), EC 3.1.4.46
   Sn-Glycero-3-phosphoethanolamine + H2O -> Ethanolamine + Glycerol 3-phosphate + H+  (cytosol)
   Genes: WP_041138841.1 or WP_082029353.1

61. Lysophospholipase L2 (2-acylglycerophosphoethanolamine, n-C18:1)
   2-Acyl-sn-glycero-3-phosphoethanolamine (n-C18:1) + H2O -> Sn-Glycero-3-phosphoethanolamine + H+ + Octadecenoate (n-C18:1)  (cytosol)

62. Lysophospholipase L2 (2-acylglycerophosphoglycerol, n-C12:0)
   2-Acyl-sn-glycero-3-phosphoglycerol (n-C12:0) + H2O -> Dodecanoate (n-C12:0) + Glycerophosphoglycerol + H+  (cytosol)

63. Glycerophosphodiester phosphodiesterase (Glycerophosphoglycerol), EC 3.1.4.46
   Glycerophosphoglycerol + H2O -> Glycerol + Glycerol 3-phosphate + H+  (cytosol)
   Genes: WP_041138841.1 or WP_082029353.1

64. Lysophospholipase L2 (2-acylglycerophosphoglycerol, n-C16:0)
   2-Acyl-sn-glycero-3-phosphoglycerol (n-C16:0) + H2O -> Glycerophosphoglycerol + H+ + Hexadecanoate (n-C16:0)  (cytosol)

65. Lysophospholipase L2 (2-acylglycerophosphoglycerol, n-C16:1)
   2-Acyl-sn-glycero-3-phosphoglycerol (n-C16:1) + H2O -> Glycerophosphoglycerol + H+ + Hexadecenoate (n-C16:1)  (cytosol)

66. Lysophospholipase L2 (2-acylglycerophosphoglycerol, n-C18:1)
   2-Acyl-sn-glycero-3-phosphoglycerol (n-C18:1) + H2O -> Glycerophosphoglycerol + H+ + Octadecenoate (n-C18:1)  (cytosol)

67. Phosphatidylglycerol phosphate phosphatase (periplasm, n-C14:0), EC 3.1.3.27
   H2O + Phosphatidylglycerophosphate (didodecanoyl, n-C12:0) -> Phosphatidylglycerol (didodecanoyl, n-C12:0) + Phosphate  (periplasm)

68. Phospholipase A1 (phosphatidylglycerol, n-C12:0) (periplasm)
   H2O + Phosphatidylglycerol (didodecanoyl, n-C12:0) -> 2-Acyl-sn-glycero-3-phosphoglycerol (n-C12:0) + Dodecanoate (n-C12:0) + H+  (periplasm)

69. Phosphatidylglycerol phosphate phosphatase (periplasm, n-C14:0)
   H2O + Phosphatidylglycerophosphate (ditetradecanoyl, n-C14:0) -> Phosphatidylglycerol (ditetradecanoyl, n-C14:0) + Phosphate  (periplasm)

70. Cardiolipin synthase (periplasmic, n-C14:0)
   2 Phosphatidylglycerol (ditetradecanoyl, n-C14:0) <-> Cardiolipin (tetratetradecanoyl, n-C14:0) + Glycerol  (periplasm)

71. Cardiolipin hydrolase (periplasm, n-C14:0)
   Cardiolipin (tetratetradecanoyl, n-C14:0) + H2O -> H+ + 1,2-ditetradecanoyl-sn-glycerol 3-phosphate + Phosphatidylglycerol (ditetradecanoyl, n-C14:0)  (periplasm)

72. Phospholipase A1 (phosphatidate, n-C14:0) (periplasm), EC 3.1.1.32
   H2O + 1,2-ditetradecanoyl-sn-glycerol 3-phosphate -> 2-tetradecanoyl-sn-glycerol 3-phosphate + Tetradecanoate (n-C14:0)  (periplasm)

73. Cardiolipin synthase (periplasmic, n-C18:0)
   2 Phosphatidylglycerol (dioctadecanoyl, n-C18:0) <-> Cardiolipin (tetraoctadecanoyl, n-C18:0) + Glycerol  (periplasm)

74. Cardiolipin hydrolase (periplasm, n-C18:0)
   Cardiolipin (tetraoctadecanoyl, n-C18:0) + H2O -> H+ + 1,2-dioctadecanoyl-sn-glycerol 3-phosphate + Phosphatidylglycerol (dioctadecanoyl, n-C18:0)  (periplasm)

75. Phospholipase A1 (phosphatidate, n-C18:0) (periplasm), EC 3.1.1.32
   H2O + 1,2-dioctadecanoyl-sn-glycerol 3-phosphate -> 2-octadecanoyl-sn-glycerol 3-phosphate + Octadecanoate (n-C18:0)  (periplasm)

76. Phosphatidylglycerol phosphate phosphatase (periplasm, n-C16:0), EC 3.1.3.27
   H2O + Phosphatidylglycerophosphate (dihexadecanoyl, n-C16:0) -> Phosphatidylglycerol (dihexadecanoyl, n-C16:0) + Phosphate  (periplasm)

77. Phospholipase A1 (phosphatidylglycerol, n-C16:0) (periplasm)
   H2O + Phosphatidylglycerol (dihexadecanoyl, n-C16:0) -> 2-Acyl-sn-glycero-3-phosphoglycerol (n-C16:0) + H+ + Hexadecanoate (n-C16:0)  (periplasm)

78. Phosphatidylglycerol phosphate phosphatase (periplasm, n-C18:0), EC 3.1.3.27
   H2O + Phosphatidylglycerophosphate (dioctadecanoyl, n-C18:0) -> Phosphatidylglycerol (dioctadecanoyl, n-C18:0) + Phosphate  (periplasm)

79. Phospholipase A1 (phosphatidate, n-C12:0) (periplasm), EC 3.1.1.32
   H2O + 1,2-didodecanoyl-sn-glycerol 3-phosphate -> 2-dodecanoyl-sn-glycerol 3-phosphate + Dodecanoate (n-C12:0)  (periplasm)

80. Phospholipase A1 (phosphatidate, n-C16:0) (periplasm), EC 3.1.1.32
   H2O + 1,2-dihexadecanoyl-sn-glycerol 3-phosphate -> 2-hexadecanoyl-sn-glycerol 3-phosphate + Hexadecanoate (n-C16:0)  (periplasm)

81. Phospholipase A1 (phosphatidylethanolamine, n-C12:0) (periplasm)
   H2O + Phosphatidylethanolamine (didodecanoyl, n-C12:0) -> 2-Acyl-sn-glycero-3-phosphoethanolamine (n-C12:0) + Dodecanoate (n-C12:0) + H+  (periplasm)

82. Phospholipase A1 (phosphatidylethanolamine, n-C14:0) (periplasm)
   H2O + Phosphatidylethanolamine (ditetradecanoyl, n-C14:0) -> 2-Acyl-sn-glycero-3-phosphoethanolamine (n-C14:0) + H+ + Tetradecanoate (n-C14:0)  (periplasm)

83. Phospholipase A1 (phosphatidylethanolamine, n-C14:1) (periplasm)
   H2O + Phosphatidylethanolamine (ditetradec-7-enoyl, n-C14:1) -> 2-Acyl-sn-glycero-3-phosphoethanolamine (n-C14:1) + H+ + Tetradecenoate (n-C14:1)  (periplasm)

84. Phospholipase A1 (phosphatidylethanolamine, n-C16:0) (periplasm), EC 3.1.1.32
   H2O + Phosphatidylethanolamine (dihexadecanoyl, n-C16:0) -> 2-Acyl-sn-glycero-3-phosphoethanolamine (n-C16:0) + H+ + Hexadecanoate (n-C16:0)  (periplasm)

85. Phospholipase A1 (phosphatidylethanolamine, n-C16:1) (periplasm)
   H2O + Phosphatidylethanolamine (dihexadec-9enoyl, n-C16:1) -> 2-Acyl-sn-glycero-3-phosphoethanolamine (n-C16:1) + H+ + Hexadecenoate (n-C16:1)  (periplasm)

86. Phospholipase A1 (phosphatidylethanolamine, n-C18:0) (periplasm), EC 3.1.1.32
   H2O + Phosphatidylethanolamine (dioctadecanoyl, n-C18:0) -> 2-Acyl-sn-glycero-3-phosphoethanolamine (n-C18:0) + H+ + Octadecanoate (n-C18:0)  (periplasm)

87. Phospholipase A1 (phosphatidylethanolamine, n-C18:1) (periplasm)
   H2O + Phosphatidylethanolamine (dioctadec-11-enoyl, n-C18:1) -> 2-Acyl-sn-glycero-3-phosphoethanolamine (n-C18:1) + H+ + Octadecenoate (n-C18:1)  (periplasm)

88. Phospholipase A1 (phosphatidylglycerol, n-C16:1) (periplasm)
   H2O + Phosphatidylglycerol (dihexadec-9-enoyl, n-C16:1) -> 2-Acyl-sn-glycero-3-phosphoglycerol (n-C16:1) + H+ + Hexadecenoate (n-C16:1)  (periplasm)

89. Phospholipase A1 (phosphatidylglycerol, n-C18:1) (periplasm)
   H2O + Phosphatidylglycerol (dioctadec-11-enoyl, n-C18:1) -> 2-Acyl-sn-glycero-3-phosphoglycerol (n-C18:1) + H+ + Octadecenoate (n-C18:1)  (periplasm)